# Microbial metabolism in diverse environments - Brachyspira pilosicoli 95/1000
KEGG pathway bpo01120
Organism: Brachyspira pilosicoli 95/1000 (Prokaryotes > Bacteria > Spirochaetota > Brachyspira)
Projected from a reference pathway through KEGG orthologs, so not all of it need apply to this organism.
Class: Pathway map

## Pentose phosphate pathway, non-oxidative phase, fructose-6P => ribose-5P (module M00007, complete in this genome)
1) D-Fructose 6-phosphate + D-Glyceraldehyde 3-phosphate <=> D-Erythrose 4-phosphate + D-Xylulose 5-phosphate (R01067, EC 2.2.1.1). Catalysed by transketolase: BP951000_1086, BP951000_1087.
2) D-Erythrose 4-phosphate + D-Fructose 6-phosphate <=> Sedoheptulose 7-phosphate + D-Glyceraldehyde 3-phosphate. Sedoheptulose 7-phosphate + D-Glyceraldehyde 3-phosphate <=> D-Erythrose 4-phosphate + D-Fructose 6-phosphate (R08575, EC 2.2.1.2). Catalysed by transaldolase: BP951000_1095.
3) Sedoheptulose 7-phosphate + D-Glyceraldehyde 3-phosphate <=> D-Ribose 5-phosphate + D-Xylulose 5-phosphate (R01641, EC 2.2.1.1). Catalysed by transketolase: BP951000_1086, BP951000_1087.
4) D-Xylulose 5-phosphate <=> D-Ribulose 5-phosphate. D-Ribulose 5-phosphate <=> D-Xylulose 5-phosphate (R01529, EC 5.1.3.1). Catalysed by ribulose-phosphate 3-epimerase: rpe (BP951000_0311).
5) D-Ribulose 5-phosphate <=> D-Ribose 5-phosphate. D-Ribose 5-phosphate <=> D-Ribulose 5-phosphate (R01056, EC 5.3.1.6). Catalysed by ribose 5-phosphate isomerase B: rplB (BP951000_0180).

## Phosphate acetyltransferase-acetate kinase pathway, acetyl-CoA => acetate (module M00579, complete in this genome)
1) Acetyl-CoA <=> Acetyl phosphate. Acetyl-CoA + Orthophosphate <=> CoA + Acetyl phosphate (R00230, EC 2.3.1.8). Catalysed by phosphate acetyltransferase: BP951000_2183.
2) Acetyl phosphate <=> Acetate. ATP + Acetate <=> ADP + Acetyl phosphate (R00315, EC 2.7.2.1). Catalysed by acetate kinase: ackA (BP951000_0076).

## CAM (Crassulacean acid metabolism), light (module M00169, complete in this genome)
1) (S)-Malate <=> Pyruvate + CO2. (S)-Malate + NADP+ <=> Pyruvate + CO2 + NADPH + H+ (R00216, EC 1.1.1.40). Catalysed by malate dehydrogenase (oxaloacetate-decarboxylating)(NADP+): mdh (BP951000_1737).
2) Pyruvate <=> Phosphoenolpyruvate. ATP + Pyruvate + Orthophosphate <=> AMP + Phosphoenolpyruvate + Diphosphate (R00206, EC 2.7.9.1). Catalysed by pyruvate, orthophosphate dikinase: ppsA2 (BP951000_0891).

## Reductive pentose phosphate cycle (Calvin cycle) (module M00165, partly present)
1) CO2 + D-Ribulose 1,5-bisphosphate <=> 3-Phospho-D-glycerate. Reaction R00024. No gene is listed for this step.
2) 3-Phospho-D-glycerate <=> 3-Phospho-D-glyceroyl phosphate. ATP + 3-Phospho-D-glycerate <=> ADP + 3-Phospho-D-glyceroyl phosphate (R01512, EC 2.7.2.3). Catalysed by phosphoglycerate kinase: pgk (BP951000_0407).
3) 3-Phospho-D-glyceroyl phosphate <=> D-Glyceraldehyde 3-phosphate. D-Glyceraldehyde 3-phosphate + Orthophosphate + NAD+ <=> 3-Phospho-D-glyceroyl phosphate + NADH + H+ (R01061, EC 1.2.1.12). Catalysed by glyceraldehyde 3-phosphate dehydrogenase (phosphorylating): BP951000_0406.
4) D-Glyceraldehyde 3-phosphate <=> Glycerone phosphate (R01015, EC 5.3.1.1). Catalysed by triosephosphate isomerase (TIM): tpiA (BP951000_0658).
5) D-Glyceraldehyde 3-phosphate + Glycerone phosphate <=> D-Fructose 1,6-bisphosphate. D-Fructose 1,6-bisphosphate <=> Glycerone phosphate + D-Glyceraldehyde 3-phosphate (R01068, EC 4.1.2.13). Catalysed by fructose-bisphosphate aldolase, class II: BP951000_1611.
6) D-Fructose 1,6-bisphosphate <=> D-Fructose 6-phosphate. D-Fructose 1,6-bisphosphate + H2O <=> D-Fructose 6-phosphate + Orthophosphate (R00762, EC 3.1.3.11). Catalysed by fructose-1,6-bisphosphatase III: BP951000_0870.
7) D-Fructose 6-phosphate + D-Glyceraldehyde 3-phosphate <=> D-Erythrose 4-phosphate + D-Xylulose 5-phosphate. Reaction R01067 (BP951000_1086, BP951000_1087), as in step 1 of module M00007.
8) D-Erythrose 4-phosphate + Glycerone phosphate <=> Sedoheptulose 1,7-bisphosphate. Sedoheptulose 1,7-bisphosphate <=> Glycerone phosphate + D-Erythrose 4-phosphate (R01829, EC 4.1.2.13). Catalysed by fructose-bisphosphate aldolase, class II: BP951000_1611.
9) From the product of step 7: D-Erythrose 4-phosphate + D-Fructose 6-phosphate <=> Sedoheptulose 7-phosphate + D-Glyceraldehyde 3-phosphate. Reaction R08575 (BP951000_1095), as in step 2 of module M00007.
10) From the product of step 8: Sedoheptulose 1,7-bisphosphate <=> Sedoheptulose 7-phosphate. Reaction R01845. No gene is listed for this step.
11) Sedoheptulose 7-phosphate + D-Glyceraldehyde 3-phosphate <=> D-Ribose 5-phosphate + D-Xylulose 5-phosphate. Reaction R01641 (BP951000_1086, BP951000_1087), as in step 3 of module M00007.
12) D-Ribose 5-phosphate <=> D-Ribulose 5-phosphate. Reaction R01056 (rplB), as in step 5 of module M00007.
13) From the product of step 11: D-Xylulose 5-phosphate <=> D-Ribulose 5-phosphate. Reaction R01529 (rpe), as in step 4 of module M00007.
14) D-Ribulose 5-phosphate <=> D-Ribulose 1,5-bisphosphate. Reaction R01523. No gene is listed for this step.

## Pentose phosphate pathway (Pentose phosphate cycle) (module M00004, partly present)
1) beta-D-Glucose 6-phosphate <=> D-Glucono-1,5-lactone 6-phosphate. Reaction R02736 or R10907. No gene is listed for this step.
2) D-Glucono-1,5-lactone 6-phosphate <=> 6-Phospho-D-gluconate. Reaction R02035. No gene is listed for this step.
3) 6-Phospho-D-gluconate <=> D-Ribulose 5-phosphate. Reaction R01528 or R10221. No gene is listed for this step.
4) D-Ribulose 5-phosphate <=> D-Xylulose 5-phosphate. Reaction R01529 (rpe), as in step 4 of module M00007.
5) From the product of step 3: D-Ribulose 5-phosphate <=> D-Ribose 5-phosphate. Reaction R01056 (rplB), as in step 5 of module M00007.
6) D-Ribose 5-phosphate + D-Xylulose 5-phosphate <=> Sedoheptulose 7-phosphate + D-Glyceraldehyde 3-phosphate. Reaction R01641 (BP951000_1086, BP951000_1087), as in step 3 of module M00007.
7) Sedoheptulose 7-phosphate + D-Glyceraldehyde 3-phosphate <=> D-Erythrose 4-phosphate + D-Fructose 6-phosphate. Reaction R08575 (BP951000_1095), as in step 2 of module M00007.
8) D-Erythrose 4-phosphate + D-Xylulose 5-phosphate <=> D-Fructose 6-phosphate + D-Glyceraldehyde 3-phosphate. Reaction R01067 (BP951000_1086, BP951000_1087), as in step 1 of module M00007.
9) D-Fructose 6-phosphate <=> alpha-D-Glucose 6-phosphate. alpha-D-Glucose 6-phosphate <=> D-Fructose 6-phosphate (R13199, EC 5.3.1.9). Catalysed by glucose-6-phosphate isomerase: pgi (BP951000_1992).
10) alpha-D-Glucose 6-phosphate <=> beta-D-Glucose 6-phosphate (R02739, EC 5.3.1.9). Catalysed by glucose-6-phosphate isomerase: pgi.

## Further reactions
- Fumarate <=> (S)-Malate. (S)-Malate <=> Fumarate + H2O (R01082, EC 4.2.1.2). Catalysed by fumarate hydratase subunit alpha: fumA (BP951000_1272); fumarate hydratase subunit beta: fumA (BP951000_1273).
- Acetoacetyl-CoA <=> Acetyl-CoA. 2 Acetyl-CoA <=> CoA + Acetoacetyl-CoA (R00238, EC 2.3.1.9). Catalysed by acetyl-CoA C-acetyltransferase: BP951000_0637, BP951000_0709, yqi (BP951000_1542).
- Acetaldehyde <=> Acetyl-CoA. Acetaldehyde + CoA + NAD+ <=> Acetyl-CoA + NADH + H+ (R00228, EC 1.2.1.10). Catalysed by acetaldehyde dehydrogenase / alcohol dehydrogenase: BP951000_1671.
- Acetyl-CoA <=> Pyruvate. 2 Reduced ferredoxin + Acetyl-CoA + CO2 + 2 H+ <=> 2 Oxidized ferredoxin + Pyruvate + CoA (R01196, EC 1.2.7.1, 1.2.7.11). Catalysed by pyruvate ferredoxin oxidoreductase alpha subunit: BP951000_0935; pyruvate ferredoxin oxidoreductase gamma subunit: porG (BP951000_0936); 2-oxoglutarate/2-oxoacid ferredoxin oxidoreductase subunit alpha: porA6 (BP951000_1523); 2-oxoglutarate/2-oxoacid ferredoxin oxidoreductase subunit beta: BP951000_1524.
- Pyruvate <=> Oxaloacetate. ATP + Pyruvate + HCO3- <=> ADP + Orthophosphate + Oxaloacetate (R00344, EC 6.4.1.1). Catalysed by pyruvate carboxylase subunit B: BP951000_0044.
- Succinyl-CoA <=> 2-Oxoglutarate. 2 Reduced ferredoxin + Succinyl-CoA + CO2 + 2 H+ <=> 2 Oxidized ferredoxin + 2-Oxoglutarate + CoA (R01197, EC 1.2.7.11, 1.2.7.3). Catalysed by 2-oxoglutarate/2-oxoacid ferredoxin oxidoreductase subunit alpha: porA6; 2-oxoglutarate/2-oxoacid ferredoxin oxidoreductase subunit beta: BP951000_1524; 2-oxoglutarate ferredoxin oxidoreductase subunit delta: BP951000_1522; 2-oxoglutarate ferredoxin oxidoreductase subunit gamma: porA (BP951000_1525).
- 2-Oxoglutarate <=> Isocitrate. Isocitrate + NADP+ <=> 2-Oxoglutarate + CO2 + NADPH + H+ (R00267, EC 1.1.1.42). Catalysed by isocitrate dehydrogenase: idh (BP951000_0369).
- Isocitrate <=> cis-Aconitate. Isocitrate <=> cis-Aconitate + H2O (R01900, EC 4.2.1.3). Catalysed by aconitate hydratase: BP951000_0370.
- cis-Aconitate <=> Citrate. Citrate <=> cis-Aconitate + H2O (R01325, EC 4.2.1.3). Catalysed by aconitate hydratase: BP951000_0370.
- (R)-3-Hydroxybutanoyl-CoA <=> Crotonoyl-CoA. (R)-3-Hydroxybutanoyl-CoA <=> Crotonoyl-CoA + H2O (R03027, EC 4.2.1.55). Catalysed by 3-hydroxybutyryl-CoA dehydratase: maoC (BP951000_1039).
- Oxaloacetate + Acetyl-CoA <=> Citrate. Citrate + CoA <=> Acetyl-CoA + H2O + Oxaloacetate (R00351, EC 2.3.3.1, 2.3.3.5). Catalysed by citrate synthase: gltA (BP951000_0368).
- Isocitrate <=> Oxalosuccinate. Isocitrate + NADP+ <=> Oxalosuccinate + NADPH + H+ (R01899, EC 1.1.1.42). Catalysed by isocitrate dehydrogenase: idh.
- Oxalosuccinate <=> 2-Oxoglutarate. Oxalosuccinate <=> 2-Oxoglutarate + CO2 (R00268, EC 1.1.1.42). Catalysed by isocitrate dehydrogenase: idh.
- 2-Oxoglutarate <=> L-Glutamate. L-Glutamate + NADP+ + H2O <=> 2-Oxoglutarate + Ammonia + NADPH + H+ (R00248, EC 1.4.1.13, 1.4.1.4). Catalysed by glutamate dehydrogenase (NADP+): gdh (BP951000_1312); glutamate synthase (NADPH) small chain: BP951000_0445.
- Glycine <=> L-Serine. 5,10-Methylenetetrahydrofolate + Glycine + H2O <=> Tetrahydrofolate + L-Serine (R00945, EC 2.1.2.1). Catalysed by glycine hydroxymethyltransferase: glyA (BP951000_1528).
- D-Glycerate <=> 2-Phospho-D-glycerate. D-Glycerate + ATP <=> 2-Phospho-D-glycerate + ADP (R08572, EC 2.7.1.165). Catalysed by glycerate 2-kinase: glxK (BP951000_0632).
- 2-Phospho-D-glycerate <=> Phosphoenolpyruvate. 2-Phospho-D-glycerate <=> Phosphoenolpyruvate + H2O (R00658, EC 4.2.1.11). Catalysed by enolase 1/2/3: eno (BP951000_1674).
- (3S)-3-Hydroxyadipyl-CoA <=> 3-Oxoadipyl-CoA. (3S)-3-Hydroxyadipyl-CoA + NAD+ <=> 3-Oxoadipyl-CoA + NADH + H+ (R06941, EC 1.1.1.157). Catalysed by 3-hydroxybutyryl-CoA dehydrogenase: crt (BP951000_0636), crt (BP951000_0707).
- Formate + Tetrahydrofolate <=> 10-Formyltetrahydrofolate. Tetrahydrofolate + Formate + ATP <=> ADP + Orthophosphate + 10-Formyltetrahydrofolate (R00943, EC 6.3.4.3). Catalysed by formate--tetrahydrofolate ligase: fhs (BP951000_1694).
- 10-Formyltetrahydrofolate <=> 5,10-Methenyltetrahydrofolate. 5,10-Methenyltetrahydrofolate + H2O <=> 10-Formyltetrahydrofolate + H+ (R01655, EC 3.5.4.9). Catalysed by methylenetetrahydrofolate dehydrogenase (NADP+) / methenyltetrahydrofolate cyclohydrolase: folD (BP951000_1242).
- 5,10-Methenyltetrahydrofolate <=> 5,10-Methylenetetrahydrofolate. 5,10-Methylenetetrahydrofolate + NADP+ <=> 5,10-Methenyltetrahydrofolate + NADPH (R01220, EC 1.5.1.5). Catalysed by methylenetetrahydrofolate dehydrogenase (NADP+) / methenyltetrahydrofolate cyclohydrolase: folD.
- Fumarate <=> Succinate. Fumarate + Coenzyme M + Coenzyme B <=> Succinate + Coenzyme M 7-mercaptoheptanoylthreonine-phosphate heterodisulfide (R10660, EC 1.3.4.1). Catalysed by fumarate reductase (CoM/CoB) subunit A: BP951000_2187.
- L-Aspartate <=> 4-Phospho-L-aspartate. ATP + L-Aspartate <=> ADP + 4-Phospho-L-aspartate (R00480, EC 2.7.2.4). Catalysed by aspartate kinase: BP951000_0941.
- 4-Phospho-L-aspartate <=> L-Aspartate 4-semialdehyde. L-Aspartate 4-semialdehyde + Orthophosphate + NADP+ <=> 4-Phospho-L-aspartate + NADPH + H+ (R02291, EC 1.2.1.11). Catalysed by aspartate-semialdehyde dehydrogenase: asd (BP951000_1169).
- Ascorbate <=> L-Ascorbate 6-phosphate. Protein N(pi)-phospho-L-histidine + Ascorbate <=> Protein histidine + L-Ascorbate 6-phosphate (R07671, EC 2.7.1.194). Catalysed by ascorbate PTS system EIIA or EIIAB component: ptsN (BP951000_1085); ascorbate PTS system EIIB component: sgaB (BP951000_1084), sgaB (BP951000_1089), sgaB (BP951000_2029); ascorbate PTS system EIIC component: sgaT (BP951000_1083), sgaT (BP951000_1088).
- D-Galacturonate <=> D-Tagaturonate (R01983, EC 5.3.1.12). Catalysed by glucuronate isomerase: uxaC (BP951000_0480).
- 2-Dehydro-3-deoxy-6-phospho-D-gluconate <=> Pyruvate + D-Glyceraldehyde 3-phosphate. 2-Dehydro-3-deoxy-6-phospho-D-gluconate <=> D-Glyceraldehyde 3-phosphate + Pyruvate (R05605, EC 4.1.2.14). Catalysed by 2-dehydro-3-deoxyphosphogluconate aldolase / (4S)-4-hydroxy-2-oxoglutarate aldolase: eda (BP951000_0479).
- D-Fructose 6-phosphate <=> D-Fructose 1,6-bisphosphate. ATP + D-Fructose 6-phosphate <=> ADP + D-Fructose 1,6-bisphosphate (R00756, EC 2.7.1.11). Catalysed by 6-phosphofructokinase 1: pfkA (BP951000_0897).
- Acetaldehyde <=> Acetate. Acetaldehyde + NAD+ + H2O <=> Acetate + NADH + H+ (R00710, EC 1.2.1.3). Catalysed by aldehyde dehydrogenase (NAD+): ywdH (BP951000_2213).
- Ethylene glycol <=> Glycolaldehyde. Ethylene glycol + NAD+ <=> Glycolaldehyde + NADH + H+ (R01781, EC 1.1.1.77). Catalysed by lactaldehyde reductase: adh (BP951000_0138).
- Pyruvate <=> Phosphoenolpyruvate. ATP + Pyruvate <=> ADP + Phosphoenolpyruvate (R00200, EC 2.7.1.40). Catalysed by pyruvate kinase: pyk (BP951000_0535).
- (S)-3-Hydroxybutanoyl-CoA <=> Acetoacetyl-CoA. (S)-3-Hydroxybutanoyl-CoA + NADP+ <=> Acetoacetyl-CoA + NADPH + H+ (R01976, EC 1.1.1.157). Catalysed by 3-hydroxybutyryl-CoA dehydrogenase: crt.
- Oxaloacetate <=> Phosphoenolpyruvate. GTP + Oxaloacetate <=> GDP + Phosphoenolpyruvate + CO2 (R00431, EC 4.1.1.32). Catalysed by phosphoenolpyruvate carboxykinase (GTP): BP951000_2020.
- Oxaloacetate <=> Phosphoenolpyruvate. ITP + Oxaloacetate <=> IDP + Phosphoenolpyruvate + CO2 (R00726, EC 4.1.1.32). Catalysed by phosphoenolpyruvate carboxykinase (GTP): BP951000_2020.
- L-Glutamate <=> L-Glutamine. 2 L-Glutamate + NADP+ <=> L-Glutamine + 2-Oxoglutarate + NADPH + H+ (R00114, EC 1.4.1.13). Catalysed by glutamate synthase (NADPH) small chain: BP951000_0445.
- 3-Phospho-D-glycerate <=> 3-Phosphonooxypyruvate. 3-Phospho-D-glycerate + NAD+ <=> 3-Phosphonooxypyruvate + NADH + H+ (R01513, EC 1.1.1.95). Catalysed by D-3-phosphoglycerate dehydrogenase / 2-oxoglutarate reductase: serA (BP951000_0366).
- D-Ribose 5-phosphate <=> 5-Phospho-alpha-D-ribose 1-diphosphate. ATP + D-Ribose 5-phosphate <=> AMP + 5-Phospho-alpha-D-ribose 1-diphosphate (R01049, EC 2.7.6.1). Catalysed by ribose-phosphate pyrophosphokinase: prsA (BP951000_1920).
- Glutaconyl-1-CoA <=> Crotonoyl-CoA. Glutaconyl-1-CoA <=> Crotonoyl-CoA + CO2 (R03028, EC 1.3.8.6, 7.2.4.5). Catalysed by carboxybiotin decarboxylase: BP951000_0043, oadB (BP951000_0991); glutaconyl-CoA/methylmalonyl-CoA decarboxylase subunit gamma: accB (BP951000_0992); glutaconyl-CoA/methylmalonyl-CoA decarboxylase subunit delta: BP951000_0993.
- L-Serine <=> O-Acetyl-L-serine. L-Serine + Acetyl-CoA <=> O-Acetyl-L-serine + CoA (R00586, EC 2.3.1.30). Catalysed by serine O-acetyltransferase: BP951000_0245.
- Hydrogen sulfide + O-Acetyl-L-serine <=> Acetate + L-Cysteine. O-Acetyl-L-serine + Hydrogen sulfide <=> L-Cysteine + Acetate (R00897, EC 2.5.1.47). Catalysed by cysteine synthase: cysK (BP951000_0246).
- L-Serine <=> 5,10-Methylenetetrahydromethanopterin. L-Serine + 5,6,7,8-Tetrahydromethanopterin <=> 5,10-Methylenetetrahydromethanopterin + Glycine + H2O (R09099, EC 2.1.2.1). Catalysed by glycine hydroxymethyltransferase: glyA.
- 2-Phospho-D-glycerate <=> 3-Phospho-D-glycerate (R01518, EC 5.4.2.11). Catalysed by 2,3-bisphosphoglycerate-dependent phosphoglycerate mutase: BP951000_0984.
- alpha-D-Glucose 6-phosphate <=> beta-D-Fructose 6-phosphate (R02740, EC 5.3.1.9). Catalysed by glucose-6-phosphate isomerase: pgi.
- L-Aspartate 4-semialdehyde <=> (2S,4S)-4-Hydroxy-2,3,4,5-tetrahydrodipicolinate. L-Aspartate 4-semialdehyde + Pyruvate <=> (2S,4S)-4-Hydroxy-2,3,4,5-tetrahydrodipicolinate + H2O (R10147, EC 4.3.3.7). Catalysed by 4-hydroxy-tetrahydrodipicolinate synthase: dapA (BP951000_0057).
- Xanthine <=> Urate. Xanthine + NAD+ + H2O <=> Urate + NADH + H+ (R02103, EC 1.17.1.4). Catalysed by xanthine dehydrogenase FAD-binding subunit: BP951000_0718.
- Ammonia <=> L-Glutamine. ATP + L-Glutamate + Ammonia <=> ADP + Orthophosphate + L-Glutamine (R00253, EC 6.3.1.2). Catalysed by glutamine synthetase: glnS (BP951000_0088).
- 3'-Phosphoadenylyl sulfate <=> Adenylyl sulfate. 3'-Phosphoadenylyl sulfate + H2O <=> Adenylyl sulfate + Orthophosphate (R00508, EC 3.1.3.7). Catalysed by bifunctional oligoribonuclease and PAP phosphatase NrnA: BP951000_2123.
- Hydrogen sulfide <=> Sulfur. Hydrogen sulfide + NAD+ <=> Sulfur + NADH + H+ (R10419, EC 1.8.1.18). Catalysed by CoA-dependent NAD(P)H sulfur oxidoreductase: BP951000_1623.
- Hydrogen sulfide <=> Sulfur. Hydrogen sulfide + NADP+ <=> Sulfur + NADPH + H+ (R10438, EC 1.8.1.18). Catalysed by CoA-dependent NAD(P)H sulfur oxidoreductase: BP951000_1623.
- Thiosulfate <=> Sulfite. Thiosulfate + Cyanide ion <=> Sulfite + Thiocyanate (R01931, EC 2.8.1.1). Catalysed by thiosulfate sulfurtransferase: BP951000_0266.
- Carbamoyl phosphate <=> Ammonia + CO2. ATP + Ammonia + HCO3- <=> ADP + Carbamoyl phosphate + H2O (R00150, EC 2.7.2.2). Catalysed by carbamate kinase: arcC (BP951000_0721).
- UDP-glucose <=> UDP-glucuronate. UDP-glucose + H2O + 2 NAD+ <=> UDP-glucuronate + 2 NADH + 2 H+ (R00286, EC 1.1.1.22). Catalysed by UDPglucose 6-dehydrogenase: ugd (BP951000_0339).
- O-Phospho-L-serine <=> L-Serine. O-Phospho-L-serine + H2O <=> L-Serine + Orthophosphate (R00582, EC 3.1.3.3). Catalysed by phosphoserine phosphatase: serB (BP951000_0367).
- Ethanol <=> Acetaldehyde. Ethanol + NADP+ <=> Acetaldehyde + NADPH + H+ (R00746, EC 1.1.1.2). Catalysed by alcohol dehydrogenase (NADP+): BP951000_0484, adh (BP951000_0751).
- Ethanol <=> Acetaldehyde. Ethanol + NAD+ <=> Acetaldehyde + NADH + H+ (R00754, EC 1.1.1.1). Catalysed by alcohol dehydrogenase: BP951000_0786; acetaldehyde dehydrogenase / alcohol dehydrogenase: BP951000_1671.
- D-Fructose 1-phosphate <=> Glycerone phosphate. D-Fructose 1-phosphate <=> Glycerone phosphate + D-Glyceraldehyde (R02568, EC 4.1.2.13). Catalysed by fructose-bisphosphate aldolase, class II: BP951000_1611.
- alpha-D-Glucose <=> beta-D-Glucose (R01602, EC 5.1.3.3). Catalysed by aldose 1-epimerase: galM (BP951000_0675), galM (BP951000_1973).
- beta-D-Glucose <=> beta-D-Glucose 6-phosphate. ATP + beta-D-Glucose <=> ADP + beta-D-Glucose 6-phosphate (R01600, EC 2.7.1.2). Catalysed by glucokinase: glcK (BP951000_1744).
- alpha-D-Glucose <=> alpha-D-Glucose 6-phosphate. ATP + alpha-D-Glucose <=> ADP + alpha-D-Glucose 6-phosphate (R01786, EC 2.7.1.2). Catalysed by glucokinase: glcK.
- D-Glucose 1-phosphate <=> alpha-D-Glucose 6-phosphate (R00959, EC 5.4.2.2). Catalysed by phosphoglucomutase: pgm (BP951000_1160).
- Butanal <=> Butanoyl-CoA. Butanal + CoA + NAD+ <=> Butanoyl-CoA + NADH + H+ (R01172, EC 1.2.1.10). Catalysed by acetaldehyde dehydrogenase / alcohol dehydrogenase: BP951000_1671.
- Butanoyl-CoA <=> Crotonoyl-CoA. Butanoyl-CoA + NAD+ <=> Crotonoyl-CoA + NADH + H+ (R01171, EC 1.3.1.44). Catalysed by enoyl-[acyl-carrier protein] reductase / trans-2-enoyl-CoA reductase (NAD+): BP951000_0834.
- Butanoyl-CoA <=> Crotonoyl-CoA. Butanoyl-CoA + FAD <=> FADH2 + Crotonoyl-CoA (R01175, EC 1.3.8.1). Catalysed by butyryl-CoA dehydrogenase: acaD (BP951000_1040).
- Benzoyl phosphate <=> Benzoate. Benzoyl phosphate + H2O <=> Benzoate + Orthophosphate (R01421, EC 3.6.1.7). Catalysed by acylphosphatase: acyP (BP951000_0066).
- D-Glucuronate <=> D-Fructuronate (R01482, EC 5.3.1.12). Catalysed by glucuronate isomerase: uxaC.
- L-Homoserine <=> O-Phospho-L-homoserine. ATP + L-Homoserine <=> ADP + O-Phospho-L-homoserine (R01771, EC 2.7.1.39). Catalysed by homoserine kinase: thrB (BP951000_0256).
- O-Phospho-L-homoserine <=> L-Threonine. O-Phospho-L-homoserine + H2O <=> L-Threonine + Orthophosphate (R01466, EC 4.2.3.1). Catalysed by threonine synthase: thrC (BP951000_0257).
- L-Threonine <=> Glycine. L-Threonine <=> Glycine + Acetaldehyde (R00751, EC 4.1.2.48). Catalysed by threonine aldolase: BP951000_1568.
- L-Homoserine <=> L-Aspartate 4-semialdehyde. L-Homoserine + NAD+ <=> L-Aspartate 4-semialdehyde + NADH + H+ (R01773, EC 1.1.1.3). Catalysed by homoserine dehydrogenase: BP951000_0061.
- L-Homoserine <=> L-Aspartate 4-semialdehyde. L-Homoserine + NADP+ <=> L-Aspartate 4-semialdehyde + NADPH + H+ (R01775, EC 1.1.1.3). Catalysed by homoserine dehydrogenase: BP951000_0061.
- L-Homoserine <=> O-Succinyl-L-homoserine. Succinyl-CoA + L-Homoserine <=> CoA + O-Succinyl-L-homoserine (R01777, EC 2.3.1.46). Catalysed by homoserine O-acetyltransferase/O-succinyltransferase: metX (BP951000_1735).
- L-Rhamnulose <=> L-Rhamnulose 1-phosphate. ATP + L-Rhamnulose <=> ADP + L-Rhamnulose 1-phosphate (R03014, EC 2.7.1.5). Catalysed by rhamnulokinase: BP951000_0136.
- (S)-Lactate <=> Pyruvate. (S)-Lactate + NAD+ <=> Pyruvate + NADH + H+ (R00703, EC 1.1.1.27). Catalysed by L-lactate dehydrogenase: ldh (BP951000_2248).
- D-Mannonate <=> D-Fructuronate. D-Mannonate + NAD+ <=> D-Fructuronate + NADH + H+ (R02454, EC 1.1.1.57). Catalysed by fructuronate reductase: mtlD2 (BP951000_0482).
- LL-2,6-Diaminoheptanedioate <=> meso-2,6-Diaminoheptanedioate (R02735, EC 5.1.1.7). Catalysed by diaminopimelate epimerase: dapF (BP951000_0221).
- meso-2,6-Diaminoheptanedioate <=> L-Lysine. meso-2,6-Diaminoheptanedioate <=> L-Lysine + CO2 (R00451, EC 4.1.1.20). Catalysed by diaminopimelate decarboxylase: lysA (BP951000_0148).
- L-Fucose <=> L-Fuculose (R03163, EC 5.3.1.25, 5.3.1.3). Catalysed by L-fucose/D-arabinose isomerase: BP951000_0132.
- L-Fuculose 1-phosphate <=> (S)-Lactaldehyde + Glycerone phosphate. L-Fuculose 1-phosphate <=> Glycerone phosphate + (S)-Lactaldehyde (R02262, EC 4.1.2.17). Catalysed by L-fuculose-phosphate aldolase: BP951000_0137.
- D-Fructose <=> D-Fructose 1-phosphate. Protein N(pi)-phospho-L-histidine + D-Fructose <=> Protein histidine + D-Fructose 1-phosphate (R03232, EC 2.7.1.202). Catalysed by fructose PTS system EIIA component: fruA (BP951000_1120).
- 2-Carboxy-2,5-dihydro-5-oxofuran-2-acetate <=> 2-Oxo-2,3-dihydrofuran-5-acetate. 2-Carboxy-2,5-dihydro-5-oxofuran-2-acetate <=> 2-Oxo-2,3-dihydrofuran-5-acetate + CO2 (R03470, EC 4.1.1.44). Catalysed by 4-carboxymuconolactone decarboxylase: pcaC (BP951000_0610).
- D-Allose 6-phosphate <=> D-Allulose 6-phosphate (R09030, EC 5.3.1.6). Catalysed by ribose 5-phosphate isomerase B: rplB.
- 2,3,4,5-Tetrahydrodipicolinate <=> (2S,4S)-4-Hydroxy-2,3,4,5-tetrahydrodipicolinate. 2,3,4,5-Tetrahydrodipicolinate + NAD+ + H2O <=> (2S,4S)-4-Hydroxy-2,3,4,5-tetrahydrodipicolinate + NADH + H+ (R04198, EC 1.17.1.8). Catalysed by 4-hydroxy-tetrahydrodipicolinate reductase: dapB (BP951000_0056).
- 2,3,4,5-Tetrahydrodipicolinate <=> (2S,4S)-4-Hydroxy-2,3,4,5-tetrahydrodipicolinate. 2,3,4,5-Tetrahydrodipicolinate + NADP+ + H2O <=> (2S,4S)-4-Hydroxy-2,3,4,5-tetrahydrodipicolinate + NADPH + H+ (R04199, EC 1.17.1.8). Catalysed by 4-hydroxy-tetrahydrodipicolinate reductase: dapB.
- N-Succinyl-LL-2,6-diaminoheptanedioate <=> N-Succinyl-2-L-amino-6-oxoheptanedioate. N-Succinyl-LL-2,6-diaminoheptanedioate + 2-Oxoglutarate <=> N-Succinyl-2-L-amino-6-oxoheptanedioate + L-Glutamate (R04475, EC 2.6.1.17). Catalysed by acetylornithine/N-succinyldiaminopimelate aminotransferase: argD (BP951000_0297).
- Chloroacetaldehyde <=> Chloroacetic acid. Chloroacetaldehyde + NAD+ + H2O <=> Chloroacetic acid + NADH + H+ (R05286, EC 1.2.1.3). Catalysed by aldehyde dehydrogenase (NAD+): ywdH.
- trans-3-Chloro-2-propene-1-ol <=> trans-3-Chloroallyl aldehyde. trans-3-Chloro-2-propene-1-ol + NAD+ <=> trans-3-Chloroallyl aldehyde + NADH + H+ (R05233, EC 1.1.1.1). Catalysed by alcohol dehydrogenase: BP951000_0786; acetaldehyde dehydrogenase / alcohol dehydrogenase: BP951000_1671.
- trans-3-Chloroallyl aldehyde <=> trans-3-Chloroacrylic acid. trans-3-Chloroallyl aldehyde + H2O <=> trans-3-Chloroacrylic acid + 2 H+ (R05237, EC 1.2.1.3). Catalysed by aldehyde dehydrogenase (NAD+): ywdH.
- cis-3-Chloro-2-propene-1-ol <=> cis-3-Chloroallyl aldehyde. cis-3-Chloro-2-propene-1-ol + NAD+ <=> cis-3-Chloroallyl aldehyde + NADH + H+ (R05234, EC 1.1.1.1). Catalysed by alcohol dehydrogenase: BP951000_0786; acetaldehyde dehydrogenase / alcohol dehydrogenase: BP951000_1671.
- cis-3-Chloroallyl aldehyde <=> cis-3-Chloroacrylic acid. cis-3-Chloroallyl aldehyde + H2O <=> cis-3-Chloroacrylic acid + 2 H+ (R05238, EC 1.2.1.3). Catalysed by aldehyde dehydrogenase (NAD+): ywdH.
- Lactoyl-CoA <=> (S)-Lactate. Lactoyl-CoA + Acetate <=> (S)-Lactate + Acetyl-CoA (R05508, EC 2.8.3.1). Catalysed by propionate CoA-transferase: BP951000_0639.
- D-Mannonate <=> 2-Dehydro-3-deoxy-D-gluconate. D-Mannonate <=> 2-Dehydro-3-deoxy-D-gluconate + H2O (R05606, EC 4.2.1.8). Catalysed by mannonate dehydratase: uxuA (BP951000_0481).
- 1-Hydroxymethylnaphthalene <=> 1-Naphthaldehyde. 1-Hydroxymethylnaphthalene + NAD+ <=> 1-Naphthaldehyde + NADH + H+ (R06917, EC 1.1.1.1). Catalysed by alcohol dehydrogenase: BP951000_0786; acetaldehyde dehydrogenase / alcohol dehydrogenase: BP951000_1671.
- (2-Naphthyl)methanol <=> 2-Naphthaldehyde. (2-Naphthyl)methanol + NAD+ <=> 2-Naphthaldehyde + NADH + H+ (R06927, EC 1.1.1.1). Catalysed by alcohol dehydrogenase: BP951000_0786; acetaldehyde dehydrogenase / alcohol dehydrogenase: BP951000_1671.
- 2,4-Diamino-6-nitrotoluene <=> 2,4-Diamino-6-hydroxylaminotoluene (R08034, EC 1.2.7.1). Catalysed by pyruvate ferredoxin oxidoreductase alpha subunit: BP951000_0935; pyruvate ferredoxin oxidoreductase gamma subunit: porG.

## Other genes on the map
- rbsD (BP951000_0131): transport protein [K02431; EC 5.1.3.29]

## Modules complete in this genome
- Pentose phosphate pathway, non-oxidative phase, fructose-6P => ribose-5P (M00007)
- Phosphate acetyltransferase-acetate kinase pathway, acetyl-CoA => acetate (M00579)
- CAM (Crassulacean acid metabolism), light (M00169)
- Sulfur reduction, sulfur => sulfide (M00986)

## Related pathways
- Glycolysis / Gluconeogenesis; Citrate cycle (TCA cycle); Pentose phosphate pathway; Fructose and mannose metabolism; Ascorbate and aldarate metabolism; Purine metabolism; Glycine, serine and threonine metabolism; Lysine biosynthesis; Lysine degradation; Tyrosine metabolism; Phenylalanine metabolism; Benzoate degradation; Inositol phosphate metabolism; Pyruvate metabolism; Chloroalkane and chloroalkene degradation; Naphthalene degradation; Glyoxylate and dicarboxylate metabolism; Methane metabolism; Carbon fixation by Calvin cycle; Other carbon fixation pathways; Vitamin B6 metabolism; Nicotinate and nicotinamide metabolism; Nitrogen metabolism; Sulfur metabolism
